Lactobacillus buchneri NRRL B-30929 (jmcamza/biotech-strains-gems): Starch and sucrose metabolism
Organism: an organism or community that the file does not name
3 reactions and 4 genes.
The model file names no subsystems; reactions are grouped by the subsystem or pathway that their identifiers have in BiGG, VMH, KEGG or MetaCyc, so a group may be only a fragment of its pathway.

reaction | equation | compartment | EC | gene rule | PMID
BGLA: Beta-glucosidase | H2O + Cellobiose -> 2 D-Glucose | cytosol | 3.2.1.74 | WP_013728705.1 | -
MALT: Alpha glucosidase | H2O + Maltose -> 2 D-Glucose | cytosol | 3.2.1.20 | WP_013726962.1 or WP_013728629.1 | -
MPL: Maltose phosphorylase | Maltose + Phosphate -> D-Glucose + Beta D Glucose 1 phosphate | cytosol | 2.4.1.8 | WP_013729000.1 | -

Genes: WP_013728705.1, WP_013726962.1, WP_013728629.1, WP_013729000.1